370_genome (pavan-kumar-s/community_modelling): L-ornithine biosynthesis II
Organism: an organism or community that the file does not name
5 reactions and 6 genes.

- ATP + L-Glutamate <=> ADP + L-Glutamyl 5-phosphate in the cytosol. ATP:L-glutamate 5-phosphotransferase (EC 2.7.2.11), encoded by NODE_2_530954_529824.
- H+ + NADPH + L-Glutamyl 5-phosphate => Phosphate + NADP + L-Glutamate5-semialdehyde in the cytosol. L-glutamate-5-semialdehyde:NADP+ 5-oxidoreductase (phosphorylating) (EC 1.2.1.41), encoded by NODE_1_303669_304919.
- H2O + NAD + L-Glutamate <=> H+ + NADH + 2-Oxoglutarate + NH3 in the cytosol. L-Glutamate:NAD+ oxidoreductase (deaminating) (EC 1.4.1.3), encoded by NODE_3_448806_450119.
- H2O + L-Glutamate + NADP <=> H+ + 2-Oxoglutarate + NADPH + NH3 in the cytosol. L-Glutamate:NADP+ oxidoreductase (deaminating) (EC 1.4.1.4), encoded by NODE_1_571859_576352 and NODE_1_576432_577934 and NODE_3_448797_450122.
- NADPH + L-Glutamyl 1-phosphate => Phosphate + NADP + L-Glutamate1-semialdehyde in the cytosol. (S)-4-Amino-5-oxopentanoate:NADP+ 5-oxidoreductase (EC 1.2.1.41), encoded by NODE_1_303669_304919.